Model Exported from COBRA Toolbox (hongzhonglu/yeast_GEM_multi_omics_analysis): Inositol phosphate metabolism (part 1 of 2)
Organism: Saccharomyces cerevisiae S288C
142 reactions and 14 genes.

1. 4PP-IP5 depyrophosphorylation to IP6 (r_0073)
   4-diphospho-1D-myo-inositol pentakisphosphate + H2O => H+ + myo-inositol hexakisphosphate + phosphate  (cytoplasm)
   Genes: VIP1 or DDP1
   Note: model.S(601,56) curated (PR #222) | rxnDirection curated (PR #227)

2. 5-diphosphoinositol-1,2,3,4,6-pentakisphosphate diphosphohydrolase (r_0082)
   5-diphospho-1D-myo-inositol pentakisphosphate + H2O => H+ + myo-inositol hexakisphosphate + phosphate  (cytoplasm)
   Genes: DDP1
   Note: model.S(601,65) curated (PR #222)

3. 6PP-IP5 depyrophosphorylation to IP6 (r_0092)
   6-diphospho-1D-myo-inositol pentakisphosphate + H2O => H+ + myo-inositol hexakisphosphate + phosphate  (cytoplasm)
   Genes: VIP1 or DDP1
   Note: model.S(601,75) curated (PR #222) | rxnDirection curated (PR #227)

4. diphosphoinositol-1,3,4,6-tetrakisphosphate diphosphohydrolase (r_0357)
   5,6-bis(diphospho)-1D-myo-inositol tetrakisphosphate + 3 H2O => 3 H+ + myo-inositol 1,3,4,5,6-pentakisphosphate + 3 phosphate  (cytoplasm)
   Genes: DDP1
   Note: model.S(601,314) curated (PR #222)

5. myo-inositol-1-phosphate synthase (r_0758)
   D-glucose 6-phosphate => 1D-myo-inositol 1-phosphate  (cytoplasm)
   Genes: INO1

6. myo-inositol 1-phosphatase (r_0757)
   1D-myo-inositol 1-phosphate + H2O => myo-inositol + phosphate  (cytoplasm)
   Genes: INM2 or INM1

7. PI synthase (1-16:0, 2-16:1), ER membrane (r_2454)
   CDP-diacylglycerol (1-16:0, 2-16:1) + myo-inositol => 2 H+ + CMP + 1-phosphatidyl-1D-myo-inositol (1-16:0, 2-16:1)  (cytoplasm)
   Genes: PIS1
   Note: model.S(1281,1146) curated (PR #222)

8. PI synthase (1-16:1, 2-16:1), ER membrane (r_2455)
   CDP-diacylglycerol (1-16:1, 2-16:1) + myo-inositol => 2 H+ + CMP + 1-phosphatidyl-1D-myo-inositol (1-16:1, 2-16:1)  (cytoplasm)
   Genes: PIS1
   Note: model.S(1281,1147) curated (PR #222)

9. PI synthase (1-18:0, 2-16:1), ER membrane (r_2456)
   CDP-diacylglycerol (1-18:0, 2-16:1) + myo-inositol => 2 H+ + CMP + 1-phosphatidyl-1D-myo-inositol (1-18:0, 2-16:1)  (cytoplasm)
   Genes: PIS1
   Note: model.S(1281,1148) curated (PR #222)

10. PI synthase (1-18:1, 2-16:1), ER membrane (r_2457)
   CDP-diacylglycerol (1-18:1, 2-16:1) + myo-inositol => 2 H+ + CMP + 1-phosphatidyl-1D-myo-inositol (1-18:1, 2-16:1)  (cytoplasm)
   Genes: PIS1
   Note: model.S(1281,1149) curated (PR #222)

11. PI synthase (1-16:0, 2-18:1), ER membrane (r_2458)
   CDP-diacylglycerol (1-16:0, 2-18:1) + myo-inositol => 2 H+ + CMP + 1-phosphatidyl-1D-myo-inositol (1-16:0, 2-18:1)  (cytoplasm)
   Genes: PIS1
   Note: model.S(1281,1150) curated (PR #222)

12. PI synthase (1-16:1, 2-18:1), ER membrane (r_2459)
   CDP-diacylglycerol (1-16:1, 2-18:1) + myo-inositol => 2 H+ + CMP + 1-phosphatidyl-1D-myo-inositol (1-16:1, 2-18:1)  (cytoplasm)
   Genes: PIS1
   Note: model.S(1281,1151) curated (PR #222)

13. PI synthase (1-18:0, 2-18:1), ER membrane (r_2460)
   CDP-diacylglycerol (1-18:0, 2-18:1) + myo-inositol => 2 H+ + CMP + 1-phosphatidyl-1D-myo-inositol (1-18:0, 2-18:1)  (cytoplasm)
   Genes: PIS1
   Note: model.S(1281,1152) curated (PR #222)

14. PI synthase (1-18:1, 2-18:1), ER membrane (r_2461)
   CDP-diacylglycerol (1-18:1, 2-18:1) + myo-inositol => 2 H+ + CMP + 1-phosphatidyl-1D-myo-inositol (1-18:1, 2-18:1)  (cytoplasm)
   Genes: PIS1
   Note: model.S(1281,1153) curated (PR #222)

15. phosphatidylinositol 4-kinase (1-16:0, 2-16:1), vacuolar membrane (r_2828)
   H+ + 1-phosphatidyl-1D-myo-inositol (1-16:0, 2-16:1) + ATP => ADP + 1-phosphatidyl-1D-myo-inositol 4-phosphate (1-16:0, 2-16:1)  (cytoplasm)
   Genes: LSB6
   Note: model.S(1658,1512) curated (PR #222)

16. phosphatidylinositol 4-kinase (1-16:1, 2-16:1), vacuolar membrane (r_2829)
   H+ + ATP + 1-phosphatidyl-1D-myo-inositol (1-16:1, 2-16:1) => ADP + 1-phosphatidyl-1D-myo-inositol 4-phosphate (1-16:1, 2-16:1)  (cytoplasm)
   Genes: LSB6
   Note: model.S(1658,1513) curated (PR #222)

17. phosphatidylinositol 4-kinase (1-18:0, 2-16:1), vacuolar membrane (r_2830)
   H+ + ATP + 1-phosphatidyl-1D-myo-inositol (1-18:0, 2-16:1) => ADP + 1-phosphatidyl-1D-myo-inositol 4-phosphate (1-18:0, 2-16:1)  (cytoplasm)
   Genes: LSB6
   Note: model.S(1658,1514) curated (PR #222)

18. phosphatidylinositol 4-kinase (1-18:1, 2-16:1), vacuolar membrane (r_2831)
   H+ + ATP + 1-phosphatidyl-1D-myo-inositol (1-18:1, 2-16:1) => ADP + 1-phosphatidyl-1D-myo-inositol 4-phosphate (1-18:1, 2-16:1)  (cytoplasm)
   Genes: LSB6
   Note: model.S(1658,1515) curated (PR #222)

19. phosphatidylinositol 4-kinase (1-16:0, 2-18:1), vacuolar membrane (r_2832)
   H+ + ATP + 1-phosphatidyl-1D-myo-inositol (1-16:0, 2-18:1) => ADP + 1-phosphatidyl-1D-myo-inositol 4-phosphate (1-16:0, 2-18:1)  (cytoplasm)
   Genes: LSB6
   Note: model.S(1658,1516) curated (PR #222)

20. phosphatidylinositol 4-kinase (1-16:1, 2-18:1), vacuolar membrane (r_2833)
   H+ + ATP + 1-phosphatidyl-1D-myo-inositol (1-16:1, 2-18:1) => ADP + 1-phosphatidyl-1D-myo-inositol 4-phosphate (1-16:1, 2-18:1)  (cytoplasm)
   Genes: LSB6
   Note: model.S(1658,1517) curated (PR #222)

21. phosphatidylinositol 4-kinase (1-18:0, 2-18:1), vacuolar membrane (r_2834)
   H+ + ATP + 1-phosphatidyl-1D-myo-inositol (1-18:0, 2-18:1) => ADP + 1-phosphatidyl-1D-myo-inositol 4-phosphate (1-18:0, 2-18:1)  (cytoplasm)
   Genes: LSB6
   Note: model.S(1658,1518) curated (PR #222)

22. phosphatidylinositol 4-kinase (1-18:1, 2-18:1), vacuolar membrane (r_2835)
   H+ + ATP + 1-phosphatidyl-1D-myo-inositol (1-18:1, 2-18:1) => ADP + 1-phosphatidyl-1D-myo-inositol 4-phosphate (1-18:1, 2-18:1)  (cytoplasm)
   Genes: LSB6
   Note: model.S(1658,1519) curated (PR #222)

23. PI 4-P 5-kinase (1-16:0, 2-16:1), nucleus (r_2860)
   ATP + H+ + 1-phosphatidyl-1D-myo-inositol 4-phosphate (1-16:0, 2-16:1) => ADP + 1-phosphatidyl-1D-myo-inositol 4,5-bisphosphate (1-16:0, 2-16:1)  (cytoplasm)
   Genes: MSS4
   Note: model.S(607,1544) curated (PR #222)

24. PI 4-P 5-kinase (1-16:1, 2-16:1), nucleus (r_2861)
   ATP + H+ + 1-phosphatidyl-1D-myo-inositol 4-phosphate (1-16:1, 2-16:1) => ADP + 1-phosphatidyl-1D-myo-inositol 4,5-bisphosphate (1-16:1, 2-16:1)  (cytoplasm)
   Genes: MSS4
   Note: model.S(607,1545) curated (PR #222)

25. PI 4-P 5-kinase (1-18:0, 2-16:1), nucleus (r_2862)
   ATP + H+ + 1-phosphatidyl-1D-myo-inositol 4-phosphate (1-18:0, 2-16:1) => ADP + 1-phosphatidyl-1D-myo-inositol 4,5-bisphosphate (1-18:0, 2-16:1)  (cytoplasm)
   Genes: MSS4
   Note: model.S(607,1546) curated (PR #222)

26. PI 4-P 5-kinase (1-18:1, 2-16:1), nucleus (r_2863)
   ATP + H+ + 1-phosphatidyl-1D-myo-inositol 4-phosphate (1-18:1, 2-16:1) => ADP + 1-phosphatidyl-1D-myo-inositol 4,5-bisphosphate (1-18:1, 2-16:1)  (cytoplasm)
   Genes: MSS4
   Note: model.S(607,1547) curated (PR #222)

27. PI 4-P 5-kinase (1-16:0, 2-18:1), nucleus (r_2864)
   ATP + H+ + 1-phosphatidyl-1D-myo-inositol 4-phosphate (1-16:0, 2-18:1) => ADP + 1-phosphatidyl-1D-myo-inositol 4,5-bisphosphate (1-16:0, 2-18:1)  (cytoplasm)
   Genes: MSS4
   Note: model.S(607,1548) curated (PR #222)

28. PI 4-P 5-kinase (1-16:1, 2-18:1), nucleus (r_2865)
   ATP + H+ + 1-phosphatidyl-1D-myo-inositol 4-phosphate (1-16:1, 2-18:1) => ADP + 1-phosphatidyl-1D-myo-inositol 4,5-bisphosphate (1-16:1, 2-18:1)  (cytoplasm)
   Genes: MSS4
   Note: model.S(607,1549) curated (PR #222)

29. PI 4-P 5-kinase (1-18:0, 2-18:1), nucleus (r_2866)
   ATP + H+ + 1-phosphatidyl-1D-myo-inositol 4-phosphate (1-18:0, 2-18:1) => ADP + 1-phosphatidyl-1D-myo-inositol 4,5-bisphosphate (1-18:0, 2-18:1)  (cytoplasm)
   Genes: MSS4
   Note: model.S(607,1550) curated (PR #222)

30. PI 4-P 5-kinase (1-18:1, 2-18:1), nucleus (r_2867)
   ATP + H+ + 1-phosphatidyl-1D-myo-inositol 4-phosphate (1-18:1, 2-18:1) => ADP + 1-phosphatidyl-1D-myo-inositol 4,5-bisphosphate (1-18:1, 2-18:1)  (cytoplasm)
   Genes: MSS4
   Note: model.S(607,1551) curated (PR #222)

31. PI 3-P phosphatase (1-16:0, 2-16:1), ER membrane (r_3128)
   H2O + 1-phosphatidyl-1D-myo-inositol 3-phosphate (1-16:0, 2-16:1) => 2 H+ + phosphate + 1-phosphatidyl-1D-myo-inositol (1-16:0, 2-16:1)  (cytoplasm)
   Genes: SAC1
   Note: model.S(1281,1802) curated (PR #222)

32. PI 3-P phosphatase (1-16:1, 2-16:1), ER membrane (r_3129)
   H2O + 1-phosphatidyl-1D-myo-inositol 3-phosphate (1-16:1, 2-16:1) => 2 H+ + phosphate + 1-phosphatidyl-1D-myo-inositol (1-16:1, 2-16:1)  (cytoplasm)
   Genes: SAC1
   Note: model.S(1281,1803) curated (PR #222)

33. PI 3-P phosphatase (1-18:0, 2-16:1), ER membrane (r_3130)
   H2O + 1-phosphatidyl-1D-myo-inositol 3-phosphate (1-18:0, 2-16:1) => 2 H+ + phosphate + 1-phosphatidyl-1D-myo-inositol (1-18:0, 2-16:1)  (cytoplasm)
   Genes: SAC1
   Note: model.S(1281,1804) curated (PR #222)

34. PI 3-P phosphatase (1-18:1, 2-16:1), ER membrane (r_3131)
   H2O + 1-phosphatidyl-1D-myo-inositol 3-phosphate (1-18:1, 2-16:1) => 2 H+ + phosphate + 1-phosphatidyl-1D-myo-inositol (1-18:1, 2-16:1)  (cytoplasm)
   Genes: SAC1
   Note: model.S(1281,1805) curated (PR #222)

35. PI 3-P phosphatase (1-16:0, 2-18:1), ER membrane (r_3132)
   H2O + 1-phosphatidyl-1D-myo-inositol 3-phosphate (1-16:0, 2-18:1) => 2 H+ + phosphate + 1-phosphatidyl-1D-myo-inositol (1-16:0, 2-18:1)  (cytoplasm)
   Genes: SAC1
   Note: model.S(1281,1806) curated (PR #222)

36. PI 3-P phosphatase (1-16:1, 2-18:1), ER membrane (r_3133)
   H2O + 1-phosphatidyl-1D-myo-inositol 3-phosphate (1-16:1, 2-18:1) => 2 H+ + phosphate + 1-phosphatidyl-1D-myo-inositol (1-16:1, 2-18:1)  (cytoplasm)
   Genes: SAC1
   Note: model.S(1281,1807) curated (PR #222)

37. PI 3-P phosphatase (1-18:0, 2-18:1), ER membrane (r_3134)
   H2O + 1-phosphatidyl-1D-myo-inositol 3-phosphate (1-18:0, 2-18:1) => 2 H+ + phosphate + 1-phosphatidyl-1D-myo-inositol (1-18:0, 2-18:1)  (cytoplasm)
   Genes: SAC1
   Note: model.S(1281,1808) curated (PR #222)

38. PI 3-P phosphatase (1-18:1, 2-18:1), ER membrane (r_3135)
   H2O + 1-phosphatidyl-1D-myo-inositol 3-phosphate (1-18:1, 2-18:1) => 2 H+ + phosphate + 1-phosphatidyl-1D-myo-inositol (1-18:1, 2-18:1)  (cytoplasm)
   Genes: SAC1
   Note: model.S(1281,1809) curated (PR #222)

39. PI 3-P phosphatase (1-16:0, 2-16:1), Golgi membrane (r_3136)
   H2O + 1-phosphatidyl-1D-myo-inositol 3-phosphate (1-16:0, 2-16:1) => phosphate + 2 H+ + 1-phosphatidyl-1D-myo-inositol (1-16:0, 2-16:1)  (cytoplasm)
   Genes: SAC1
   Note: model.S(1640,1810) curated (PR #222)

40. PI 3-P phosphatase (1-16:1, 2-16:1), Golgi membrane (r_3137)
   H2O + 1-phosphatidyl-1D-myo-inositol 3-phosphate (1-16:1, 2-16:1) => phosphate + 2 H+ + 1-phosphatidyl-1D-myo-inositol (1-16:1, 2-16:1)  (cytoplasm)
   Genes: SAC1
   Note: model.S(1640,1811) curated (PR #222)

41. PI 3-P phosphatase (1-18:0, 2-16:1), Golgi membrane (r_3138)
   H2O + 1-phosphatidyl-1D-myo-inositol 3-phosphate (1-18:0, 2-16:1) => phosphate + 2 H+ + 1-phosphatidyl-1D-myo-inositol (1-18:0, 2-16:1)  (cytoplasm)
   Genes: SAC1
   Note: model.S(1640,1812) curated (PR #222)

42. PI 3-P phosphatase (1-18:1, 2-16:1), Golgi membrane (r_3139)
   H2O + 1-phosphatidyl-1D-myo-inositol 3-phosphate (1-18:1, 2-16:1) => phosphate + 2 H+ + 1-phosphatidyl-1D-myo-inositol (1-18:1, 2-16:1)  (cytoplasm)
   Genes: SAC1
   Note: model.S(1640,1813) curated (PR #222)

43. PI 3-P phosphatase (1-16:0, 2-18:1), Golgi membrane (r_3140)
   H2O + 1-phosphatidyl-1D-myo-inositol 3-phosphate (1-16:0, 2-18:1) => phosphate + 2 H+ + 1-phosphatidyl-1D-myo-inositol (1-16:0, 2-18:1)  (cytoplasm)
   Genes: SAC1
   Note: model.S(1640,1814) curated (PR #222)

44. PI 3-P phosphatase (1-16:1, 2-18:1), Golgi membrane (r_3141)
   H2O + 1-phosphatidyl-1D-myo-inositol 3-phosphate (1-16:1, 2-18:1) => phosphate + 2 H+ + 1-phosphatidyl-1D-myo-inositol (1-16:1, 2-18:1)  (cytoplasm)
   Genes: SAC1
   Note: model.S(1640,1815) curated (PR #222)

45. PI 3-P phosphatase (1-18:0, 2-18:1), Golgi membrane (r_3142)
   H2O + 1-phosphatidyl-1D-myo-inositol 3-phosphate (1-18:0, 2-18:1) => phosphate + 2 H+ + 1-phosphatidyl-1D-myo-inositol (1-18:0, 2-18:1)  (cytoplasm)
   Genes: SAC1
   Note: model.S(1640,1816) curated (PR #222)

46. PI 3-P phosphatase (1-18:1, 2-18:1), Golgi membrane (r_3143)
   H2O + 1-phosphatidyl-1D-myo-inositol 3-phosphate (1-18:1, 2-18:1) => phosphate + 2 H+ + 1-phosphatidyl-1D-myo-inositol (1-18:1, 2-18:1)  (cytoplasm)
   Genes: SAC1
   Note: model.S(1640,1817) curated (PR #222)

47. PI 4-P phosphatase (1-16:0, 2-16:1), ER membrane (r_3160)
   H2O + 1-phosphatidyl-1D-myo-inositol 4-phosphate (1-16:0, 2-16:1) => 2 H+ + phosphate + 1-phosphatidyl-1D-myo-inositol (1-16:0, 2-16:1)  (cytoplasm)
   Genes: SAC1
   Note: model.S(1281,1834) curated (PR #222)

48. PI 4-P phosphatase (1-16:1, 2-16:1), ER membrane (r_3161)
   H2O + 1-phosphatidyl-1D-myo-inositol 4-phosphate (1-16:1, 2-16:1) => 2 H+ + phosphate + 1-phosphatidyl-1D-myo-inositol (1-16:1, 2-16:1)  (cytoplasm)
   Genes: SAC1
   Note: model.S(1281,1835) curated (PR #222)

49. PI 4-P phosphatase (1-18:0, 2-16:1), ER membrane (r_3162)
   H2O + 1-phosphatidyl-1D-myo-inositol 4-phosphate (1-18:0, 2-16:1) => 2 H+ + phosphate + 1-phosphatidyl-1D-myo-inositol (1-18:0, 2-16:1)  (cytoplasm)
   Genes: SAC1
   Note: model.S(1281,1836) curated (PR #222)

50. PI 4-P phosphatase (1-18:1, 2-16:1), ER membrane (r_3163)
   H2O + 1-phosphatidyl-1D-myo-inositol 4-phosphate (1-18:1, 2-16:1) => 2 H+ + phosphate + 1-phosphatidyl-1D-myo-inositol (1-18:1, 2-16:1)  (cytoplasm)
   Genes: SAC1
   Note: model.S(1281,1837) curated (PR #222)

51. PI 4-P phosphatase (1-16:0, 2-18:1), ER membrane (r_3164)
   H2O + 1-phosphatidyl-1D-myo-inositol 4-phosphate (1-16:0, 2-18:1) => 2 H+ + phosphate + 1-phosphatidyl-1D-myo-inositol (1-16:0, 2-18:1)  (cytoplasm)
   Genes: SAC1
   Note: model.S(1281,1838) curated (PR #222)

52. PI 4-P phosphatase (1-16:1, 2-18:1), ER membrane (r_3165)
   H2O + 1-phosphatidyl-1D-myo-inositol 4-phosphate (1-16:1, 2-18:1) => 2 H+ + phosphate + 1-phosphatidyl-1D-myo-inositol (1-16:1, 2-18:1)  (cytoplasm)
   Genes: SAC1
   Note: model.S(1281,1839) curated (PR #222)

53. PI 4-P phosphatase (1-18:0, 2-18:1), ER membrane (r_3166)
   H2O + 1-phosphatidyl-1D-myo-inositol 4-phosphate (1-18:0, 2-18:1) => 2 H+ + phosphate + 1-phosphatidyl-1D-myo-inositol (1-18:0, 2-18:1)  (cytoplasm)
   Genes: SAC1
   Note: model.S(1281,1840) curated (PR #222)

54. PI 4-P phosphatase (1-18:1, 2-18:1), ER membrane (r_3167)
   H2O + 1-phosphatidyl-1D-myo-inositol 4-phosphate (1-18:1, 2-18:1) => 2 H+ + phosphate + 1-phosphatidyl-1D-myo-inositol (1-18:1, 2-18:1)  (cytoplasm)
   Genes: SAC1
   Note: model.S(1281,1841) curated (PR #222)

55. PI 4-P phosphatase (1-16:0, 2-16:1), Golgi membrane (r_3168)
   H2O + 1-phosphatidyl-1D-myo-inositol 4-phosphate (1-16:0, 2-16:1) => phosphate + 2 H+ + 1-phosphatidyl-1D-myo-inositol (1-16:0, 2-16:1)  (cytoplasm)
   Genes: SAC1
   Note: model.S(1640,1842) curated (PR #222)

56. PI 4-P phosphatase (1-16:1, 2-16:1), Golgi membrane (r_3169)
   H2O + 1-phosphatidyl-1D-myo-inositol 4-phosphate (1-16:1, 2-16:1) => phosphate + 2 H+ + 1-phosphatidyl-1D-myo-inositol (1-16:1, 2-16:1)  (cytoplasm)
   Genes: SAC1
   Note: model.S(1640,1843) curated (PR #222)

57. PI 4-P phosphatase (1-18:0, 2-16:1), Golgi membrane (r_3170)
   H2O + 1-phosphatidyl-1D-myo-inositol 4-phosphate (1-18:0, 2-16:1) => phosphate + 2 H+ + 1-phosphatidyl-1D-myo-inositol (1-18:0, 2-16:1)  (cytoplasm)
   Genes: SAC1
   Note: model.S(1640,1844) curated (PR #222)

58. PI 4-P phosphatase (1-18:1, 2-16:1), Golgi membrane (r_3171)
   H2O + 1-phosphatidyl-1D-myo-inositol 4-phosphate (1-18:1, 2-16:1) => phosphate + 2 H+ + 1-phosphatidyl-1D-myo-inositol (1-18:1, 2-16:1)  (cytoplasm)
   Genes: SAC1
   Note: model.S(1640,1845) curated (PR #222)

59. PI 4-P phosphatase (1-16:0, 2-18:1), Golgi membrane (r_3172)
   H2O + 1-phosphatidyl-1D-myo-inositol 4-phosphate (1-16:0, 2-18:1) => phosphate + 2 H+ + 1-phosphatidyl-1D-myo-inositol (1-16:0, 2-18:1)  (cytoplasm)
   Genes: SAC1
   Note: model.S(1640,1846) curated (PR #222)

60. PI 4-P phosphatase (1-16:1, 2-18:1), Golgi membrane (r_3173)
   H2O + 1-phosphatidyl-1D-myo-inositol 4-phosphate (1-16:1, 2-18:1) => phosphate + 2 H+ + 1-phosphatidyl-1D-myo-inositol (1-16:1, 2-18:1)  (cytoplasm)
   Genes: SAC1
   Note: model.S(1640,1847) curated (PR #222)

61. PI 4-P phosphatase (1-18:0, 2-18:1), Golgi membrane (r_3174)
   H2O + 1-phosphatidyl-1D-myo-inositol 4-phosphate (1-18:0, 2-18:1) => phosphate + 2 H+ + 1-phosphatidyl-1D-myo-inositol (1-18:0, 2-18:1)  (cytoplasm)
   Genes: SAC1
   Note: model.S(1640,1848) curated (PR #222)

62. PI 4-P phosphatase (1-18:1, 2-18:1), Golgi membrane (r_3175)
   H2O + 1-phosphatidyl-1D-myo-inositol 4-phosphate (1-18:1, 2-18:1) => phosphate + 2 H+ + 1-phosphatidyl-1D-myo-inositol (1-18:1, 2-18:1)  (cytoplasm)
   Genes: SAC1
   Note: model.S(1640,1849) curated (PR #222)

63. PI 3,5-P2 phosphatase (1-16:0, 2-16:1), cell envelope (r_3176)
   H2O + 1-phosphatidyl-1D-myo-inositol 3,5-bisphosphate (1-16:0, 2-16:1) => 2 H+ + 1-phosphatidyl-1D-myo-inositol 3-phosphate (1-16:0, 2-16:1) + phosphate  (cytoplasm)
   Genes: INP52 or INP53
   Note: model.S(600,1850) curated (PR #222)

64. PI 3-P phosphatase (1-16:0, 2-16:1), cell envelope (r_3112)
   H2O + 1-phosphatidyl-1D-myo-inositol 3-phosphate (1-16:0, 2-16:1) => 2 H+ + 1-phosphatidyl-1D-myo-inositol (1-16:0, 2-16:1) + phosphate  (cytoplasm)
   Genes: INP52 or INP53
   Note: model.S(600,1786) curated (PR #222)

65. phosphatidylinositol 4-kinase (1-16:0, 2-16:1), cell envelope (r_2820)
   H+ + ATP + 1-phosphatidyl-1D-myo-inositol (1-16:0, 2-16:1) => ADP + 1-phosphatidyl-1D-myo-inositol 4-phosphate (1-16:0, 2-16:1)  (cytoplasm)
   Genes: LSB6 or STT4
   Note: model.S(600,1504) curated (PR #222)

66. PI 4-P 5-kinase (1-16:0, 2-16:1), cell envelope (r_2868)
   H+ + ATP + 1-phosphatidyl-1D-myo-inositol 4-phosphate (1-16:0, 2-16:1) => ADP + 1-phosphatidyl-1D-myo-inositol 4,5-bisphosphate (1-16:0, 2-16:1)  (cytoplasm)
   Genes: MSS4
   Note: model.S(600,1552) curated (PR #222)

67. PI 4,5-P2 phosphatase (1-16:0, 2-16:1), cell envelope (r_3192)
   1-phosphatidyl-1D-myo-inositol 4,5-bisphosphate (1-16:0, 2-16:1) + H2O => 2 H+ + 1-phosphatidyl-1D-myo-inositol 4-phosphate (1-16:0, 2-16:1) + phosphate  (cytoplasm)
   Genes: INP51 or INP52 or INP53
   Note: model.S(600,1866) curated (PR #222)

68. PI 4-P phosphatase (1-16:0, 2-16:1), cell envelope (r_3144)
   1-phosphatidyl-1D-myo-inositol 4-phosphate (1-16:0, 2-16:1) + H2O => 2 H+ + 1-phosphatidyl-1D-myo-inositol (1-16:0, 2-16:1) + phosphate  (cytoplasm)
   Genes: INP52 or INP53
   Note: model.S(600,1818) curated (PR #222)

69. PI 3,5-P2 phosphatase (1-16:1, 2-16:1), cell envelope (r_3177)
   H2O + 1-phosphatidyl-1D-myo-inositol 3,5-bisphosphate (1-16:1, 2-16:1) => 2 H+ + phosphate + 1-phosphatidyl-1D-myo-inositol 3-phosphate (1-16:1, 2-16:1)  (cytoplasm)
   Genes: INP52 or INP53
   Note: model.S(600,1851) curated (PR #222)

70. PI 3-P phosphatase (1-16:1, 2-16:1), cell envelope (r_3113)
   H2O + 1-phosphatidyl-1D-myo-inositol 3-phosphate (1-16:1, 2-16:1) => 2 H+ + 1-phosphatidyl-1D-myo-inositol (1-16:1, 2-16:1) + phosphate  (cytoplasm)
   Genes: INP52 or INP53
   Note: model.S(600,1787) curated (PR #222)

71. phosphatidylinositol 4-kinase (1-16:1, 2-16:1), cell envelope (r_2821)
   H+ + ATP + 1-phosphatidyl-1D-myo-inositol (1-16:1, 2-16:1) => ADP + 1-phosphatidyl-1D-myo-inositol 4-phosphate (1-16:1, 2-16:1)  (cytoplasm)
   Genes: LSB6 or STT4
   Note: model.S(600,1505) curated (PR #222)

72. PI 4-P 5-kinase (1-16:1, 2-16:1), cell envelope (r_2869)
   H+ + ATP + 1-phosphatidyl-1D-myo-inositol 4-phosphate (1-16:1, 2-16:1) => ADP + 1-phosphatidyl-1D-myo-inositol 4,5-bisphosphate (1-16:1, 2-16:1)  (cytoplasm)
   Genes: MSS4
   Note: model.S(600,1553) curated (PR #222)

73. PI 4,5-P2 phosphatase (1-16:1, 2-16:1), cell envelope (r_3193)
   1-phosphatidyl-1D-myo-inositol 4,5-bisphosphate (1-16:1, 2-16:1) + H2O => 2 H+ + 1-phosphatidyl-1D-myo-inositol 4-phosphate (1-16:1, 2-16:1) + phosphate  (cytoplasm)
   Genes: INP51 or INP52 or INP53
   Note: model.S(600,1867) curated (PR #222)

74. PI 4-P phosphatase (1-16:1, 2-16:1), cell envelope (r_3145)
   1-phosphatidyl-1D-myo-inositol 4-phosphate (1-16:1, 2-16:1) + H2O => 2 H+ + 1-phosphatidyl-1D-myo-inositol (1-16:1, 2-16:1) + phosphate  (cytoplasm)
   Genes: INP52 or INP53
   Note: model.S(600,1819) curated (PR #222)